Path2Models BMID000000141956: Novobiocin biosynthesis
Organism: Methylobacillus flagellatus (strain KT / ATCC 51484 / DSM 6875)
2 reactions and 7 genes.
The model assigns no subsystems; reactions are grouped by the KEGG pathway of their KEGG reaction, so a group may be only a fragment of its pathway. Arrows are two-way because the pipeline did not curate directions.

1. L-tyrosine:2-oxoglutarate aminotransferase (MNXR32524_i), EC 2.6.1.1, 2.6.1.5, 2.6.1.57, 2.6.1.9
   2-oxoglutarate + L-tyrosine zwitterion ⇌ 3-(4-hydroxyphenyl)pyruvate + L-glutamate  (intracellular)
   Genes: Mfla_1319 or Mfla_0249 or Mfla_1684

2. Prephenate:NAD+ oxidoreductase(decarboxylating) (MNXR4402_i), EC 1.3.1.12, 1.3.1.43, 1.3.1.52
   prephenate + NAD(+) ⇌ NADH(2-) + CO(2) + 3-(4-hydroxyphenyl)pyruvate  (intracellular)
   Genes: Mfla_0930 or Mfla_1074 or MetaCyc_GHWJ_953_MONOMER or MetaCyc_GHWJ_1097_MONOMER

Genes: Mfla_1319, Mfla_0249, Mfla_1684, Mfla_0930, Mfla_1074, MetaCyc_GHWJ_953_MONOMER, MetaCyc_GHWJ_1097_MONOMER